A KEGG organism pathway
Organism: Marinomonas arctica (Prokaryotes > Bacteria > other Gammaproteobacteria > Marinomonas) (part 1 of 2)
The steps and any description are KEGG's general ones. This genome's genes are matched to them by orthology.

## Reaction sequence 1
1) beta-D-Glucose 6-phosphate <=> D-Glucono-1,5-lactone 6-phosphate. beta-D-Glucose 6-phosphate + NADP+ <=> D-Glucono-1,5-lactone 6-phosphate + NADPH + H+ (R02736, EC 1.1.1.363, 1.1.1.49). Catalysed by glucose-6-phosphate 1-dehydrogenase: zwf (IBG28_15890). Alternatively: beta-D-Glucose 6-phosphate + NAD+ <=> D-Glucono-1,5-lactone 6-phosphate + NADH + H+ (R10907, EC 1.1.1.363). Catalysed by glucose-6-phosphate 1-dehydrogenase: zwf.
2) D-Glucono-1,5-lactone 6-phosphate <=> 6-Phospho-D-gluconate. D-Glucono-1,5-lactone 6-phosphate + H2O <=> 6-Phospho-D-gluconate (R02035, EC 3.1.1.31). Catalysed by 6-phosphogluconolactonase: IBG28_02260.
3) 6-Phospho-D-gluconate <=> D-Ribulose 5-phosphate. 6-Phospho-D-gluconate + NADP+ <=> D-Ribulose 5-phosphate + CO2 + NADPH + H+ (R01528, EC 1.1.1.44). Catalysed by 6-phosphogluconate dehydrogenase: gndA (IBG28_15315). Alternatively: 6-Phospho-D-gluconate + NAD+ <=> D-Ribulose 5-phosphate + CO2 + NADH + H+ (R10221, EC 1.1.1.343). Catalysed by 6-phosphogluconate dehydrogenase: gndA.
4) D-Ribulose 5-phosphate <=> D-Xylulose 5-phosphate (R01529, EC 5.1.3.1). Catalysed by ribulose-phosphate 3-epimerase: rpe (IBG28_15795).
5) From the product of step 3: D-Ribulose 5-phosphate <=> D-Ribose 5-phosphate. D-Ribose 5-phosphate <=> D-Ribulose 5-phosphate (R01056, EC 5.3.1.6). Catalysed by ribose 5-phosphate isomerase A: rpiA (IBG28_19530).
6) D-Ribose 5-phosphate + D-Xylulose 5-phosphate <=> Sedoheptulose 7-phosphate + D-Glyceraldehyde 3-phosphate. Sedoheptulose 7-phosphate + D-Glyceraldehyde 3-phosphate <=> D-Ribose 5-phosphate + D-Xylulose 5-phosphate (R01641, EC 2.2.1.1). Catalysed by transketolase: tkt (IBG28_20245).
7) Sedoheptulose 7-phosphate + D-Glyceraldehyde 3-phosphate <=> D-Erythrose 4-phosphate + D-Fructose 6-phosphate (R08575, EC 2.2.1.2). Catalysed by transaldolase: tal (IBG28_11390).
8) D-Erythrose 4-phosphate + D-Xylulose 5-phosphate <=> D-Fructose 6-phosphate + D-Glyceraldehyde 3-phosphate. D-Fructose 6-phosphate + D-Glyceraldehyde 3-phosphate <=> D-Erythrose 4-phosphate + D-Xylulose 5-phosphate (R01067, EC 2.2.1.1). Catalysed by transketolase: tkt.
9) D-Fructose 6-phosphate <=> alpha-D-Glucose 6-phosphate. alpha-D-Glucose 6-phosphate <=> D-Fructose 6-phosphate (R13199, EC 5.3.1.9). Catalysed by glucose-6-phosphate isomerase: pgi (IBG28_18135).
10) alpha-D-Glucose 6-phosphate <=> beta-D-Glucose 6-phosphate (R02739, EC 5.1.3.15, 5.3.1.9). Catalysed by glucose-6-phosphate 1-epimerase: IBG28_02585; glucose-6-phosphate isomerase: pgi.

## Reaction sequence 2
1) L-Aspartate <=> 4-Phospho-L-aspartate. ATP + L-Aspartate <=> ADP + 4-Phospho-L-aspartate (R00480, EC 2.7.2.4). Catalysed by aspartate kinase: IBG28_04620, IBG28_17190.
2) 4-Phospho-L-aspartate <=> L-Aspartate 4-semialdehyde. L-Aspartate 4-semialdehyde + Orthophosphate + NADP+ <=> 4-Phospho-L-aspartate + NADPH + H+ (R02291, EC 1.2.1.11). Catalysed by aspartate-semialdehyde dehydrogenase: asd (IBG28_10760).
3) L-Aspartate 4-semialdehyde <=> L-2,4-Diaminobutanoate. L-Glutamate + L-Aspartate 4-semialdehyde <=> 2-Oxoglutarate + L-2,4-Diaminobutanoate (R06977, EC 2.6.1.76). Catalysed by diaminobutyrate-2-oxoglutarate transaminase: ectB (IBG28_04605), IBG28_11215.
4) L-2,4-Diaminobutanoate <=> N(gamma)-Acetyldiaminobutyrate. L-2,4-Diaminobutanoate + Acetyl-CoA <=> N(gamma)-Acetyldiaminobutyrate + CoA (R06978, EC 2.3.1.178). Catalysed by L-2,4-diaminobutyric acid acetyltransferase: ectA (IBG28_04600).
5) N(gamma)-Acetyldiaminobutyrate <=> Ectoine. N(gamma)-Acetyldiaminobutyrate <=> H2O + Ectoine (R06979, EC 4.2.1.108). Catalysed by L-ectoine synthase: IBG28_04610.

## Reaction sequence 3 (genes listed for only part of it)
1) Oxaloacetate + Propanoyl-CoA <=> 2-Methylcitrate. 2-Methylcitrate + CoA <=> Propanoyl-CoA + Oxaloacetate + H2O (R00931, EC 2.3.3.5). Catalysed by 2-methylcitrate synthase: prpC (IBG28_03445).
2) 2-Methylcitrate <=> 2-Methyl-trans-aconitate. Reaction R11263. No gene is listed for this step.
3) 2-Methyl-trans-aconitate <=> (Z)-But-2-ene-1,2,3-tricarboxylate. Reaction R11264. No gene is listed for this step.
  Alternative to steps 2-3: 2-Methylcitrate <=> (Z)-But-2-ene-1,2,3-tricarboxylate. 2-Methylcitrate <=> (Z)-But-2-ene-1,2,3-tricarboxylate + H2O (R04424, EC 4.2.1.79). Catalysed by 2-methylcitrate dehydratase: prpD (IBG28_03440).
4) (Z)-But-2-ene-1,2,3-tricarboxylate <=> (2S,3R)-3-Hydroxybutane-1,2,3-tricarboxylate. (2S,3R)-3-Hydroxybutane-1,2,3-tricarboxylate <=> (Z)-But-2-ene-1,2,3-tricarboxylate + H2O (R04425, EC 4.2.1.99). Catalysed by aconitate hydratase 2 / 2-methylisocitrate dehydratase: IBG28_10745; aconitate hydratase A / 2-methylisocitrate dehydratase: acnA (IBG28_11640).
5) (2S,3R)-3-Hydroxybutane-1,2,3-tricarboxylate <=> Succinate. (2S,3R)-3-Hydroxybutane-1,2,3-tricarboxylate <=> Pyruvate + Succinate (R00409, EC 4.1.3.30). Catalysed by isocitrate/methylisocitrate lyase: IBG28_04710; methylisocitrate lyase: prpB (IBG28_03450).
6) Succinate <=> Fumarate. Quinone + Succinate <=> Hydroquinone + Fumarate (R02164, EC 1.3.5.1). Catalysed by succinate dehydrogenase flavoprotein subunit: IBG28_07845; succinate dehydrogenase iron-sulfur subunit: IBG28_07850; succinate dehydrogenase cytochrome b subunit: sdhC (IBG28_07835); succinate dehydrogenase membrane anchor subunit: sdhD (IBG28_07840).
7) Fumarate <=> (S)-Malate. (S)-Malate <=> Fumarate + H2O (R01082, EC 4.2.1.2). Catalysed by fumarate hydratase, class I: IBG28_09080; fumarate hydratase, class II: IBG28_04045.
8) (S)-Malate <=> Oxaloacetate. (S)-Malate + Quinone <=> Oxaloacetate + Hydroquinone (R00361, EC 1.1.5.4). Catalysed by malate dehydrogenase (quinone): mqo (IBG28_18005).

## Reaction sequence 4
1) beta-D-Glucose 6-phosphate <=> D-Glucono-1,5-lactone 6-phosphate. Reaction R02736 (zwf), as in step 1 of reaction sequence 1.
2) D-Glucono-1,5-lactone 6-phosphate <=> 6-Phospho-D-gluconate. Reaction R02035 (IBG28_02260), as in step 2 of reaction sequence 1.
3) 6-Phospho-D-gluconate <=> 2-Dehydro-3-deoxy-6-phospho-D-gluconate. 6-Phospho-D-gluconate <=> 2-Dehydro-3-deoxy-6-phospho-D-gluconate + H2O (R02036, EC 4.2.1.12). Catalysed by phosphogluconate dehydratase: IBG28_04205.
4) 2-Dehydro-3-deoxy-6-phospho-D-gluconate <=> D-Glyceraldehyde 3-phosphate + Pyruvate (R05605, EC 4.1.2.14). Catalysed by 2-dehydro-3-deoxyphosphogluconate aldolase / (4S)-4-hydroxy-2-oxoglutarate aldolase: IBG28_15885.

## Reaction sequence 5
1) Acetyl-CoA <=> Acetyl phosphate. Acetyl-CoA + Orthophosphate <=> CoA + Acetyl phosphate (R00230, EC 2.3.1.8). Catalysed by phosphate acetyltransferase: pta (IBG28_09195).
2) Acetyl phosphate <=> Acetate. ATP + Acetate <=> ADP + Acetyl phosphate (R00315, EC 2.7.2.1). Catalysed by acetate kinase: IBG28_09200.

## Reaction sequence 6 (genes listed for only part of it)
1) CO2 + D-Ribulose 1,5-bisphosphate <=> 3-Phospho-D-glycerate. Reaction R00024. No gene is listed for this step.
2) 3-Phospho-D-glycerate <=> 3-Phospho-D-glyceroyl phosphate. ATP + 3-Phospho-D-glycerate <=> ADP + 3-Phospho-D-glyceroyl phosphate (R01512, EC 2.7.2.3). Catalysed by phosphoglycerate kinase: IBG28_20235.
3) 3-Phospho-D-glyceroyl phosphate <=> D-Glyceraldehyde 3-phosphate. D-Glyceraldehyde 3-phosphate + Orthophosphate + NAD+ <=> 3-Phospho-D-glyceroyl phosphate + NADH + H+ (R01061, EC 1.2.1.12). Catalysed by glyceraldehyde 3-phosphate dehydrogenase (phosphorylating): IBG28_02865, gap (IBG28_04200).
4) D-Glyceraldehyde 3-phosphate <=> Glycerone phosphate (R01015, EC 5.3.1.1). Catalysed by triosephosphate isomerase (TIM): IBG28_15970.
5) D-Glyceraldehyde 3-phosphate + Glycerone phosphate <=> D-Fructose 1,6-bisphosphate. D-Fructose 1,6-bisphosphate <=> Glycerone phosphate + D-Glyceraldehyde 3-phosphate (R01068, EC 4.1.2.13). Catalysed by fructose-bisphosphate aldolase, class II: IBG28_20230.
6) D-Fructose 1,6-bisphosphate <=> D-Fructose 6-phosphate. D-Fructose 1,6-bisphosphate + H2O <=> D-Fructose 6-phosphate + Orthophosphate (R00762, EC 3.1.3.11). Catalysed by fructose-1,6-bisphosphatase I: IBG28_19540.
7) D-Fructose 6-phosphate + D-Glyceraldehyde 3-phosphate <=> D-Erythrose 4-phosphate + D-Xylulose 5-phosphate. Reaction R01067 (tkt), as in step 8 of reaction sequence 1.
8) D-Erythrose 4-phosphate + Glycerone phosphate <=> Sedoheptulose 1,7-bisphosphate. Sedoheptulose 1,7-bisphosphate <=> Glycerone phosphate + D-Erythrose 4-phosphate (R01829, EC 4.1.2.13). Catalysed by fructose-bisphosphate aldolase, class II: IBG28_20230.
9) From the product of step 7: D-Erythrose 4-phosphate + D-Fructose 6-phosphate <=> Sedoheptulose 7-phosphate + D-Glyceraldehyde 3-phosphate. Reaction R08575 (tal), as in step 7 of reaction sequence 1.
10) From the product of step 8: Sedoheptulose 1,7-bisphosphate <=> Sedoheptulose 7-phosphate. Reaction R01845. No gene is listed for this step.
11) Sedoheptulose 7-phosphate + D-Glyceraldehyde 3-phosphate <=> D-Ribose 5-phosphate + D-Xylulose 5-phosphate. Reaction R01641 (tkt), as in step 6 of reaction sequence 1.
12) D-Ribose 5-phosphate <=> D-Ribulose 5-phosphate. Reaction R01056 (rpiA), as in step 5 of reaction sequence 1.
13) From the product of step 11: D-Xylulose 5-phosphate <=> D-Ribulose 5-phosphate. Reaction R01529 (rpe), as in step 4 of reaction sequence 1.
14) D-Ribulose 5-phosphate <=> D-Ribulose 1,5-bisphosphate. Reaction R01523. No gene is listed for this step.

## Reaction sequence 7 (genes listed for only part of it)
1) Acetyl-CoA <=> Pyruvate. Reaction R01196 or R10866. No gene is listed for this step.
2) Pyruvate <=> Phosphoenolpyruvate. ATP + Pyruvate + H2O <=> AMP + Phosphoenolpyruvate + Orthophosphate (R00199, EC 2.7.9.2). Catalysed by pyruvate, water dikinase: ppsA (IBG28_05820).
3) Phosphoenolpyruvate <=> Oxaloacetate. Orthophosphate + Oxaloacetate <=> H2O + Phosphoenolpyruvate + CO2 (R00345, EC 4.1.1.31). Catalysed by phosphoenolpyruvate carboxylase: ppc (IBG28_05075).
  Alternative to steps 2-3: Pyruvate <=> Oxaloacetate. ATP + Pyruvate + HCO3- <=> ADP + Orthophosphate + Oxaloacetate (R00344, EC 6.4.1.1). Catalysed by pyruvate carboxylase subunit A: IBG28_02980; pyruvate carboxylase subunit B: oadA (IBG28_02985).
4) Oxaloacetate <=> (S)-Malate. Reaction R00342. No gene is listed for this step.
5) (S)-Malate <=> Fumarate. Reaction R01082 (IBG28_09080, IBG28_04045), as in step 7 of reaction sequence 3.
6) Fumarate <=> Succinate. Reaction R02164 (IBG28_07845, IBG28_07850, sdhC, sdhD), as in step 6 of reaction sequence 3.
7) Succinate <=> Succinyl-CoA. ATP + Succinate + CoA <=> ADP + Orthophosphate + Succinyl-CoA (R00405, EC 6.2.1.5). Catalysed by succinyl-CoA synthetase alpha subunit: sucD (IBG28_07875); succinyl-CoA synthetase beta subunit: sucC (IBG28_07870).
8) Succinyl-CoA <=> 2-Oxoglutarate. Reaction R01197. No gene is listed for this step.
9) 2-Oxoglutarate <=> Isocitrate. Isocitrate + NADP+ <=> 2-Oxoglutarate + CO2 + NADPH + H+ (R00267, EC 1.1.1.42). Catalysed by isocitrate dehydrogenase: IBG28_14320.
10) Isocitrate <=> cis-Aconitate. Isocitrate <=> cis-Aconitate + H2O (R01900, EC 4.2.1.3). Catalysed by aconitate hydratase: acnA; aconitate hydratase 2 / 2-methylisocitrate dehydratase: IBG28_10745.
11) cis-Aconitate <=> Citrate. Citrate <=> cis-Aconitate + H2O (R01325, EC 4.2.1.3). Catalysed by aconitate hydratase: acnA; aconitate hydratase 2 / 2-methylisocitrate dehydratase: IBG28_10745.
12) Citrate <=> (3S)-Citryl-CoA. Reaction R01322. No gene is listed for this step.
13) (3S)-Citryl-CoA <=> Oxaloacetate + Acetyl-CoA. Reaction R00354. No gene is listed for this step.

## Reaction sequence 8
1) Phenylacetic acid <=> Phenylacetyl-CoA. ATP + Phenylacetic acid + CoA <=> AMP + Diphosphate + Phenylacetyl-CoA (R02539, EC 6.2.1.30). Catalysed by phenylacetate-CoA ligase: paaF (IBG28_06585).
2) Phenylacetyl-CoA <=> 2-(1,2-Epoxy-1,2-dihydrophenyl)acetyl-CoA. Phenylacetyl-CoA + Oxygen + NADPH + H+ <=> 2-(1,2-Epoxy-1,2-dihydrophenyl)acetyl-CoA + H2O + NADP+ (R09838, EC 1.14.13.149). Catalysed by ring-1,2-phenylacetyl-CoA epoxidase subunit PaaA: paaA (IBG28_06590); ring-1,2-phenylacetyl-CoA epoxidase subunit PaaB: paaB (IBG28_06595); ring-1,2-phenylacetyl-CoA epoxidase subunit PaaC: paaC (IBG28_06600); ring-1,2-phenylacetyl-CoA epoxidase subunit PaaD: paaJ (IBG28_06605); ring-1,2-phenylacetyl-CoA epoxidase subunit PaaE: paaK (IBG28_06610).
3) 2-(1,2-Epoxy-1,2-dihydrophenyl)acetyl-CoA <=> 2-Oxepin-2(3H)-ylideneacetyl-CoA (R09837, EC 5.3.3.18). Catalysed by 2-(1,2-epoxy-1,2-dihydrophenyl)acetyl-CoA isomerase: IBG28_06565.
4) 2-Oxepin-2(3H)-ylideneacetyl-CoA <=> 3-Oxo-5,6-dehydrosuberyl-CoA semialdehyde. 2-Oxepin-2(3H)-ylideneacetyl-CoA + H2O <=> 3-Oxo-5,6-dehydrosuberyl-CoA semialdehyde (R09836, EC 3.3.2.12). Catalysed by oxepin-CoA hydrolase / 3-oxo-5,6-dehydrosuberyl-CoA semialdehyde dehydrogenase: paaZ (IBG28_06615).
5) 3-Oxo-5,6-dehydrosuberyl-CoA semialdehyde <=> 3-Oxo-5,6-dehydrosuberyl-CoA. 3-Oxo-5,6-dehydrosuberyl-CoA semialdehyde + NADP+ + H2O <=> 3-Oxo-5,6-dehydrosuberyl-CoA + NADPH + H+ (R09820, EC 1.2.1.91). Catalysed by oxepin-CoA hydrolase / 3-oxo-5,6-dehydrosuberyl-CoA semialdehyde dehydrogenase: paaZ.
6) 3-Oxo-5,6-dehydrosuberyl-CoA <=> 5-Carboxy-2-pentenoyl-CoA. 3-Oxo-5,6-dehydrosuberyl-CoA + CoA <=> 5-Carboxy-2-pentenoyl-CoA + Acetyl-CoA (R09839, EC 2.3.1.223). Catalysed by 2-(1,2-epoxy-1,2-dihydrophenyl)acetyl-CoA isomerase: IBG28_06565.
7) 5-Carboxy-2-pentenoyl-CoA <=> (3S)-3-Hydroxyadipyl-CoA. 5-Carboxy-2-pentenoyl-CoA + H2O <=> (3S)-3-Hydroxyadipyl-CoA (R06942, EC 4.2.1.17). Catalysed by enoyl-CoA hydratase: IBG28_06560; 3-hydroxyacyl-CoA dehydrogenase / enoyl-CoA hydratase / 3-hydroxybutyryl-CoA epimerase / enoyl-CoA isomerase: fadB (IBG28_13675).
8) (3S)-3-Hydroxyadipyl-CoA <=> 3-Oxoadipyl-CoA. (3S)-3-Hydroxyadipyl-CoA + NAD+ <=> 3-Oxoadipyl-CoA + NADH + H+ (R06941, EC 1.1.1.157, 1.1.1.35). Catalysed by 3-hydroxybutyryl-CoA dehydrogenase: paaC (IBG28_06570); 3-hydroxyacyl-CoA dehydrogenase / enoyl-CoA hydratase / 3-hydroxybutyryl-CoA epimerase / enoyl-CoA isomerase: fadB.
9) 3-Oxoadipyl-CoA <=> Succinyl-CoA. Succinyl-CoA + Acetyl-CoA <=> CoA + 3-Oxoadipyl-CoA (R00829, EC 2.3.1.16, 2.3.1.174). Catalysed by acetyl-CoA acyltransferase: fadA (IBG28_13670); 3-oxoadipyl-CoA thiolase: pcaF (IBG28_06580).

## Reaction sequence 9 (genes listed for only part of it)
1) Glycine <=> L-Serine. 5,10-Methylenetetrahydrofolate + Glycine + H2O <=> Tetrahydrofolate + L-Serine (R00945, EC 2.1.2.1). Catalysed by glycine hydroxymethyltransferase: IBG28_09690.
2) L-Serine <=> Hydroxypyruvate. L-Serine + Glyoxylate <=> Hydroxypyruvate + Glycine (R00588, EC 2.6.1.45). Catalysed by alanine-glyoxylate transaminase / serine-glyoxylate transaminase / serine-pyruvate transaminase: IBG28_08180.
3) Hydroxypyruvate <=> D-Glycerate. D-Glycerate + NAD+ <=> Hydroxypyruvate + NADH + H+ (R01388, EC 1.1.1.29, 1.1.1.81). Catalysed by glycerate dehydrogenase: IBG28_10080; glyoxylate/hydroxypyruvate/2-ketogluconate reductase: IBG28_03945; glyoxylate/hydroxypyruvate reductase: IBG28_14455.
4) D-Glycerate <=> 2-Phospho-D-glycerate. D-Glycerate + ATP <=> 2-Phospho-D-glycerate + ADP (R08572, EC 2.7.1.165). Catalysed by glycerate 2-kinase: IBG28_21000.
5) 2-Phospho-D-glycerate <=> Phosphoenolpyruvate. 2-Phospho-D-glycerate <=> Phosphoenolpyruvate + H2O (R00658, EC 4.2.1.11). Catalysed by enolase 1/2/3: eno (IBG28_05300).
6) Phosphoenolpyruvate <=> Oxaloacetate. Reaction R00345 (ppc), as in step 3 of reaction sequence 7.
7) Oxaloacetate <=> (S)-Malate. Reaction R00342. No gene is listed for this step.
8) (S)-Malate <=> L-Malyl-CoA. Reaction R01256. No gene is listed for this step.
9) L-Malyl-CoA <=> Glyoxylate. Reaction R00473. No gene is listed for this step.
10) Glyoxylate <=> Glycine. Reaction R00588 (IBG28_08180), as in step 2 of reaction sequence 9.

## Reaction sequence 10
1) Sulfate <=> Adenylyl sulfate. ATP + Sulfate <=> Diphosphate + Adenylyl sulfate (R00529, EC 2.7.7.4). Catalysed by sulfate adenylyltransferase subunit 1: cysN (IBG28_10300); sulfate adenylyltransferase subunit 2: cysD (IBG28_10305).
2) Adenylyl sulfate <=> 3'-Phosphoadenylyl sulfate. ATP + Adenylyl sulfate <=> ADP + 3'-Phosphoadenylyl sulfate (R00509, EC 2.7.1.25). Catalysed by adenylylsulfate kinase: cysC (IBG28_13335).
3) 3'-Phosphoadenylyl sulfate <=> Sulfite. Thioredoxin + 3'-Phosphoadenylyl sulfate <=> Thioredoxin disulfide + Sulfite + Adenosine 3',5'-bisphosphate (R02021, EC 1.8.4.8). Catalysed by phosphoadenosine phosphosulfate reductase: IBG28_07130.
4) Sulfite <=> Hydrogen sulfide. Hydrogen sulfide + 3 NADP+ + 3 H2O <=> Sulfite + 3 NADPH + 3 H+ (R00858, EC 1.8.1.2). Catalysed by sulfite reductase (NADPH) hemoprotein beta-component: IBG28_09025, IBG28_18365.

## Reaction sequence 11
1) Nitrate <=> Nitrite. Nitrite + Acceptor + H2O <=> Nitrate + Reduced acceptor (R00798, EC 1.7.99.-). Catalysed by assimilatory nitrate reductase catalytic subunit: IBG28_07790.
2) Nitrite <=> Ammonia. Ammonia + 3 NAD+ + 2 H2O <=> Nitrite + 3 NADH + 3 H+ (R00787, EC 1.7.1.15, 1.7.1.4). Catalysed by nitrite reductase (NADH) large subunit: nirB (IBG28_07780); nitrite reductase (NADH) small subunit: nirD (IBG28_07785); nitrite reductase [NAD(P)H] large subunit: IBG28_07775. Alternatively: Ammonia + 3 NADP+ + 2 H2O <=> Nitrite + 3 NADPH + 3 H+ (R00789, EC 1.7.1.4). Catalysed by nitrite reductase [NAD(P)H] large subunit: IBG28_07775.

## Reaction sequence 12 (genes listed for only part of it)
1) D-Galacturonate <=> D-Tagaturonate (R01983, EC 5.3.1.12). Catalysed by glucuronate isomerase: uxaC (IBG28_07955).
2) D-Tagaturonate <=> D-Altronate. Reaction R02555. No gene is listed for this step.
3) D-Altronate <=> 2-Dehydro-3-deoxy-D-gluconate. Reaction R01540. No gene is listed for this step.
4) 2-Dehydro-3-deoxy-D-gluconate <=> 2-Dehydro-3-deoxy-6-phospho-D-gluconate. ATP + 2-Dehydro-3-deoxy-D-gluconate <=> ADP + 2-Dehydro-3-deoxy-6-phospho-D-gluconate (R01541, EC 2.7.1.45). Catalysed by 2-dehydro-3-deoxygluconokinase: IBG28_03950.
5) 2-Dehydro-3-deoxy-6-phospho-D-gluconate <=> Pyruvate + D-Glyceraldehyde 3-phosphate. Reaction R05605 (IBG28_15885), as in step 4 of reaction sequence 4.

## Reaction sequence 13 (genes listed for only part of it)
1) S,S-Dimethyl-beta-propiothetin <=> 3-(Methylthio)propanoate. Reaction R10333. No gene is listed for this step.
2) 3-(Methylthio)propanoate <=> 3-(Methylthio)propanoyl-CoA. Reaction R10820. No gene is listed for this step.
3) 3-(Methylthio)propanoyl-CoA <=> 3-(Methylthio)acryloyl-CoA. 3-(Methylthio)propanoyl-CoA + Acceptor <=> 3-(Methylthio)acryloyl-CoA + Reduced acceptor (R11130, EC 1.3.99.41). Catalysed by 3-(methylsulfanyl)propanoyl-CoA dehydrogenase: IBG28_06885, IBG28_09840, IBG28_13710.
4) 3-(Methylthio)acryloyl-CoA <=> Methanethiol + Acetaldehyde. 3-(Methylthio)acryloyl-CoA + 2 H2O <=> Acetaldehyde + Methanethiol + CoA + CO2 (R10936, EC 4.2.1.155). Catalysed by (methylthio)acryloyl-CoA hydratase: IBG28_06875.

## Further reactions
  Acetyl-CoA <=> Malonyl-CoA. ATP + Acetyl-CoA + HCO3- <=> ADP + Orthophosphate + Malonyl-CoA (R00742, EC 6.4.1.2). Catalysed by acetyl-CoA carboxylase, biotin carboxylase subunit: accC (IBG28_07070); acetyl-CoA carboxylase carboxyl transferase subunit alpha: accA (IBG28_05245); acetyl-CoA carboxylase carboxyl transferase subunit beta: IBG28_09545; acetyl-CoA carboxylase biotin carboxyl carrier protein: IBG28_07075.
  3-Hydroxypropionyl-CoA <=> Propenoyl-CoA. 3-Hydroxypropionyl-CoA <=> Propenoyl-CoA + H2O (R03045, EC 4.2.1.17). Catalysed by enoyl-CoA hydratase: IBG28_06560; 3-hydroxyacyl-CoA dehydrogenase / enoyl-CoA hydratase / 3-hydroxybutyryl-CoA epimerase / enoyl-CoA isomerase: fadB.
  Propenoyl-CoA <=> Propanoyl-CoA. Propanoyl-CoA + NADP+ <=> Propenoyl-CoA + NADPH + H+ (R00919, EC 1.3.1.-). Catalysed by acrylyl-CoA reductase (NADPH): IBG28_20985.
  (R)-Methylmalonyl-CoA <=> Succinyl-CoA (R00833, EC 5.4.99.2). Catalysed by methylmalonyl-CoA mutase: IBG28_18285.
  Succinate semialdehyde <=> 4-Hydroxybutanoic acid. 4-Hydroxybutanoic acid + NADP+ <=> Succinate semialdehyde + H+ + NADPH (R09281, EC 1.1.1.-). Catalysed by glyoxylate/succinic semialdehyde reductase: IBG28_11635.
  Crotonoyl-CoA <=> (S)-3-Hydroxybutanoyl-CoA. (S)-3-Hydroxybutanoyl-CoA <=> Crotonoyl-CoA + H2O (R03026, EC 4.2.1.17). Catalysed by enoyl-CoA hydratase: IBG28_06560; 3-hydroxyacyl-CoA dehydrogenase / enoyl-CoA hydratase / 3-hydroxybutyryl-CoA epimerase / enoyl-CoA isomerase: fadB.
  (S)-3-Hydroxybutanoyl-CoA <=> Acetoacetyl-CoA. (S)-3-Hydroxybutanoyl-CoA + NAD+ <=> Acetoacetyl-CoA + NADH + H+ (R01975, EC 1.1.1.35). Catalysed by 3-hydroxyacyl-CoA dehydrogenase / enoyl-CoA hydratase / 3-hydroxybutyryl-CoA epimerase / enoyl-CoA isomerase: fadB.
  Acetoacetyl-CoA <=> Acetyl-CoA. 2 Acetyl-CoA <=> CoA + Acetoacetyl-CoA (R00238, EC 2.3.1.16, 2.3.1.9). Catalysed by acetyl-CoA C-acetyltransferase: IBG28_06790; acetyl-CoA acyltransferase: fadA.
  2-Hydroxymuconate <=> gamma-Oxalocrotonate (R03966, EC 5.3.2.6). Catalysed by 4-oxalocrotonate tautomerase: IBG28_12140.
  2-Hydroxy-5-methyl-cis,cis-muconate <=> 2-Oxo-5-methyl-cis-muconate (R05389, EC 5.3.2.6). Catalysed by 4-oxalocrotonate tautomerase: IBG28_12140.
  (R)-3-Hydroxybutanoyl-CoA <=> Crotonoyl-CoA. (R)-3-Hydroxybutanoyl-CoA <=> Crotonoyl-CoA + H2O (R03027, EC 4.2.1.55). Catalysed by 3-hydroxybutyryl-CoA dehydratase: IBG28_09915.
  Oxaloacetate + Acetyl-CoA <=> Citrate. Citrate + CoA <=> Acetyl-CoA + H2O + Oxaloacetate (R00351, EC 2.3.3.1, 2.3.3.5). Catalysed by citrate synthase: gltA (IBG28_07830); 2-methylcitrate synthase: prpC.
  Isocitrate <=> Oxalosuccinate. Isocitrate + NADP+ <=> Oxalosuccinate + NADPH + H+ (R01899, EC 1.1.1.42). Catalysed by isocitrate dehydrogenase: IBG28_14320.
  Oxalosuccinate <=> 2-Oxoglutarate. Oxalosuccinate <=> 2-Oxoglutarate + CO2 (R00268, EC 1.1.1.42). Catalysed by isocitrate dehydrogenase: IBG28_14320.
  2-Oxoglutarate <=> L-Glutamate. L-Glutamate + NADP+ + H2O <=> 2-Oxoglutarate + Ammonia + NADPH + H+ (R00248, EC 1.4.1.13). Catalysed by glutamate synthase (NADPH) large chain: gltB (IBG28_19420); glutamate synthase (NADPH) small chain: IBG28_19415.
  5-Aminopentanoate <=> 5-Oxopentanoate. 5-Aminopentanoate + 2-Oxoglutarate <=> 5-Oxopentanoate + L-Glutamate (R02274, EC 2.6.1.48). Catalysed by 4-aminobutyrate aminotransferase / (S)-3-amino-2-methylpropionate transaminase / 5-aminovalerate transaminase: gabT (IBG28_00230).
  5-Oxopentanoate <=> Glutarate. 5-Oxopentanoate + NAD+ + H2O <=> Glutarate + NADH + H+ (R02401, EC 1.2.1.20). Catalysed by succinate-semialdehyde dehydrogenase / glutarate-semialdehyde dehydrogenase: IBG28_00235, IBG28_02270, IBG28_11225.
  (S)-2-Hydroxyglutarate <=> 2-Oxoglutarate. (S)-2-Hydroxyglutarate + Quinone <=> 2-Oxoglutarate + Hydroquinone (R12217, EC 1.1.5.13). Catalysed by (S)-2-hydroxyglutarate dehydrogenase: lhgO (IBG28_07885).
  D-Lysine <=> 6-Amino-2-oxohexanoate (R13034). Catalysed by D-lysine oxidase: IBG28_03535.
  L-Pipecolate <=> (S)-2,3,4,5-Tetrahydropyridine-2-carboxylate. (S)-2,3,4,5-Tetrahydropyridine-2-carboxylate <=> L-Pipecolate (R08414). Catalysed by L-pipecolate oxidase: IBG28_18665.
  L-2-Aminoadipate 6-semialdehyde <=> L-2-Aminoadipate (R13037). Catalysed by L-aminoadipate-semialdehyde dehydrogenase: IBG28_18670.
  (R)-2-Hydroxyglutarate <=> 2-Oxoglutarate (R13036, EC 1.1.-.-). Catalysed by (R)-2-hydroxyglutarate dehydrogenase: IBG28_10425.
  trans-3-Hydroxycinnamate <=> trans-2,3-Dihydroxycinnamate. trans-3-Hydroxycinnamate + Oxygen + NADH + H+ <=> trans-2,3-Dihydroxycinnamate + H2O + NAD+ (R06787, EC 1.14.13.127). Catalysed by 3-(3-hydroxy-phenyl)propionate hydroxylase: IBG28_06010.
  p-Tolualdehyde <=> Toluate. p-Tolualdehyde + NADP+ + H2O <=> Toluate + NADPH + H+ (R05289, EC 1.2.1.28). Catalysed by benzaldehyde dehydrogenase (NAD): IBG28_02215.
  2-Methylbenzaldehyde <=> o-Toluate. 2-Methylbenzaldehyde + NADP+ + H2O <=> o-Toluate + NADPH + H+ (R05663, EC 1.2.1.28). Catalysed by benzaldehyde dehydrogenase (NAD): IBG28_02215.
  3-Methylbenzaldehyde <=> m-Methylbenzoate. 3-Methylbenzaldehyde + NADP+ + H2O <=> m-Methylbenzoate + NADPH + H+ (R05664, EC 1.2.1.28). Catalysed by benzaldehyde dehydrogenase (NAD): IBG28_02215.
  Acetate <=> Acetyl-CoA. ATP + Acetate + CoA <=> AMP + Diphosphate + Acetyl-CoA (R00235, EC 6.2.1.1). Catalysed by acetyl-CoA synthetase: acs (IBG28_06950).
  10-Formyltetrahydrofolate <=> 5,10-Methenyltetrahydrofolate. 5,10-Methenyltetrahydrofolate + H2O <=> 10-Formyltetrahydrofolate + H+ (R01655, EC 3.5.4.9). Catalysed by methylenetetrahydrofolate dehydrogenase (NADP+) / methenyltetrahydrofolate cyclohydrolase: folD (IBG28_17580).
  5,10-Methenyltetrahydrofolate <=> 5,10-Methylenetetrahydrofolate. 5,10-Methylenetetrahydrofolate + NADP+ <=> 5,10-Methenyltetrahydrofolate + NADPH (R01220, EC 1.5.1.5). Catalysed by methylenetetrahydrofolate dehydrogenase (NADP+) / methenyltetrahydrofolate cyclohydrolase: folD.
  2-Hydroxy-5-carboxymethylmuconate semialdehyde <=> 5-Carboxymethyl-2-hydroxymuconate. 2-Hydroxy-5-carboxymethylmuconate semialdehyde + NAD+ + H2O <=> 5-Carboxymethyl-2-hydroxymuconate + NADH + H+ (R04418, EC 1.1.1.312). Catalysed by 2-hydroxy-4-carboxymuconate semialdehyde hemiacetal dehydrogenase: IBG28_02995.
  5-Carboxymethyl-2-hydroxymuconate <=> 5-Carboxy-2-oxohept-3-enedioate (R04379, EC 5.3.3.10). Catalysed by 5-carboxymethyl-2-hydroxymuconate isomerase: IBG28_14450.
  2,3-Dihydroxy-p-cumate <=> 2-Hydroxy-3-carboxy-6-oxo-7-methylocta-2,4-dienoate. 2,3-Dihydroxy-p-cumate + Oxygen <=> 2-Hydroxy-3-carboxy-6-oxo-7-methylocta-2,4-dienoate (R05248, EC 1.13.11.-). Catalysed by 2,3-dihydroxy-p-cumate/2,3-dihydroxybenzoate 3,4-dioxygenase: IBG28_06015.
  3-Oxopropanoate <=> Acetyl-CoA. 3-Oxopropanoate + CoA + NAD+ <=> Acetyl-CoA + CO2 + NADH + H+ (R00705, EC 1.2.1.18, 1.2.1.27). Catalysed by malonate-semialdehyde dehydrogenase (acetylating) / methylmalonate-semialdehyde dehydrogenase: IBG28_13590, IBG28_18470.
  3-Oxopropanoate <=> Acetyl-CoA. 3-Oxopropanoate + CoA + NADP+ <=> Acetyl-CoA + CO2 + NADPH + H+ (R00706, EC 1.2.1.18). Catalysed by malonate-semialdehyde dehydrogenase (acetylating) / methylmalonate-semialdehyde dehydrogenase: IBG28_13590, IBG28_18470.
  Oxaloacetate <=> Phosphoenolpyruvate. ATP + Oxaloacetate <=> ADP + Phosphoenolpyruvate + CO2 (R00341, EC 4.1.1.49). Catalysed by phosphoenolpyruvate carboxykinase (ATP): IBG28_15310.
  (S)-Malate <=> Pyruvate + CO2. (S)-Malate + NADP+ <=> Pyruvate + CO2 + NADPH + H+ (R00216, EC 1.1.1.40). Catalysed by malate dehydrogenase (oxaloacetate-decarboxylating)(NADP+): IBG28_19465.
  Benzaldehyde <=> Benzoate. Benzaldehyde + NAD+ + H2O <=> Benzoate + NADH + H+ (R01419, EC 1.2.1.28). Catalysed by benzaldehyde dehydrogenase (NAD): IBG28_02215.
  Acetaldehyde <=> Acetate. Acetaldehyde + NADP+ + H2O <=> Acetate + NADPH + H+ (R00711, EC 1.2.1.-). Catalysed by aldehyde dehydrogenase: IBG28_14390.
  Glycolate <=> Glyoxylate. Glycolate + NADP+ <=> Glyoxylate + NADPH + H+ (R00465, EC 1.1.1.79). Catalysed by glyoxylate/hydroxypyruvate/2-ketogluconate reductase: IBG28_03945; glyoxylate/hydroxypyruvate reductase: IBG28_14455; glyoxylate/succinic semialdehyde reductase: IBG28_11635.
  Glycolate <=> Glyoxylate. Glycolate + NAD+ <=> Glyoxylate + NADH + H+ (R00717, EC 1.1.1.29). Catalysed by glycerate dehydrogenase: IBG28_10080.
  (S)-Malate <=> Glyoxylate. (S)-Malate + CoA <=> Acetyl-CoA + H2O + Glyoxylate (R00472, EC 2.3.3.9). Catalysed by malate synthase: IBG28_04705.
  Pyruvate <=> Phosphoenolpyruvate. ATP + Pyruvate <=> ADP + Phosphoenolpyruvate (R00200, EC 2.7.1.40). Catalysed by pyruvate kinase: pyk (IBG28_04195).
  Pyruvate <=> Acetyl-CoA. Pyruvate + CoA + NAD+ <=> Acetyl-CoA + CO2 + NADH + H+ (R00209, EC 1.2.1.104). Catalysed by pyruvate dehydrogenase E1 component: aceE (IBG28_09210); dihydrolipoyl dehydrogenase: lpdA (IBG28_00290), lpdA (IBG28_07865); pyruvate dehydrogenase E2 component (dihydrolipoyllysine-residue acetyltransferase): aceF (IBG28_09215).
  Succinate semialdehyde <=> Succinate. Succinate semialdehyde + NAD+ + H2O <=> Succinate + NADH + H+ (R00713, EC 1.2.1.16). Catalysed by succinate-semialdehyde dehydrogenase / glutarate-semialdehyde dehydrogenase: IBG28_00235, IBG28_02270, IBG28_11225.
  Succinate semialdehyde <=> Succinate. Succinate semialdehyde + NADP+ + H2O <=> Succinate + NADPH + H+ (R00714, EC 1.2.1.16, 1.2.1.79). Catalysed by succinate-semialdehyde dehydrogenase / glutarate-semialdehyde dehydrogenase: IBG28_00235, IBG28_02270, IBG28_11225.
  (S)-3-Hydroxybutanoyl-CoA <=> Acetoacetyl-CoA. (S)-3-Hydroxybutanoyl-CoA + NADP+ <=> Acetoacetyl-CoA + NADPH + H+ (R01976, EC 1.1.1.157). Catalysed by 3-hydroxybutyryl-CoA dehydrogenase: paaC.
  L-Glutamate <=> L-Glutamine. 2 L-Glutamate + NADP+ <=> L-Glutamine + 2-Oxoglutarate + NADPH + H+ (R00114, EC 1.4.1.13). Catalysed by glutamate synthase (NADPH) large chain: gltB; glutamate synthase (NADPH) small chain: IBG28_19415.
  L-Glutamate <=> 2-Oxoglutarate. L-Glutamate + NAD+ + H2O <=> 2-Oxoglutarate + Ammonia + NADH + H+ (R00243, EC 1.4.1.2). Catalysed by glutamate dehydrogenase: IBG28_04365.
  2-Oxoglutarate <=> Succinyl-CoA. 2-Oxoglutarate + CoA + NAD+ <=> Succinyl-CoA + CO2 + NADH + H+ (R08549, EC 1.2.1.105). Catalysed by 2-oxoglutarate dehydrogenase E1 component: IBG28_07855; dihydrolipoyl dehydrogenase: lpdA; 2-oxoglutarate dehydrogenase E2 component (dihydrolipoamide succinyltransferase): IBG28_06540, odhB (IBG28_07860).
  4-Aminobutanoate <=> Succinate semialdehyde. 4-Aminobutanoate + 2-Oxoglutarate <=> Succinate semialdehyde + L-Glutamate (R01648, EC 2.6.1.19). Catalysed by 4-aminobutyrate aminotransferase / (S)-3-amino-2-methylpropionate transaminase / 5-aminovalerate transaminase: gabT.
  L-Glutamate <=> L-Glutamyl-tRNA(Glu). tRNA(Glu) + L-Glutamate + ATP <=> L-Glutamyl-tRNA(Glu) + Diphosphate + AMP (R05578, EC 6.1.1.17). Catalysed by glutamyl-tRNA synthetase: IBG28_07450.
  L-Glutamyl-tRNA(Glu) <=> (S)-4-Amino-5-oxopentanoate. L-Glutamyl-tRNA(Glu) + NADPH + H+ <=> (S)-4-Amino-5-oxopentanoate + tRNA(Glu) + NADP+ (R04109, EC 1.2.1.70). Catalysed by glutamyl-tRNA reductase: IBG28_16985.
  (S)-4-Amino-5-oxopentanoate <=> 5-Aminolevulinate. 5-Aminolevulinate <=> (S)-4-Amino-5-oxopentanoate (R02272, EC 5.4.3.8). Catalysed by glutamate-1-semialdehyde 2,1-aminomutase: hemL (IBG28_05445).
  5-Aminolevulinate <=> Porphobilinogen. 2 5-Aminolevulinate <=> Porphobilinogen + 2 H2O (R00036, EC 4.2.1.24). Catalysed by porphobilinogen synthase: hemB (IBG28_18025).
  Porphobilinogen <=> Hydroxymethylbilane. 4 Porphobilinogen + H2O <=> Hydroxymethylbilane + 4 Ammonia (R00084, EC 2.5.1.61). Catalysed by hydroxymethylbilane synthase: hemC (IBG28_16935).
  Hydroxymethylbilane <=> Uroporphyrinogen III. Hydroxymethylbilane <=> Uroporphyrinogen III + H2O (R03165, EC 4.2.1.75). Catalysed by uroporphyrinogen-III synthase: IBG28_16940.

This pathway is Microbial metabolism in diverse environments - Marinomonas arctica.
KEGG pathway mard01120
Class: Pathway map
